Inositol phosphate metabolism in Streptococcus pyogenes serotype M2 (strain MGAS10270)
Subsystem of Path2Models BMID000000140927, a genome-scale metabolic model of Streptococcus pyogenes serotype M2 (strain MGAS10270). It holds 4 reactions and 4 genes.
The model assigns no subsystems; reactions are grouped by the KEGG pathway of their KEGG reaction, so a group may be only a fragment of its pathway. Arrows are two-way because the pipeline did not curate directions.

- glycerone phosphate <=> D-glyceraldehyde 3-phosphate in the intracellular. D-glyceraldehyde-3-phosphate aldose-ketose-isomerase (EC 5.3.1.1), encoded by MGAS10270_Spy0503 or MetaCyc_GHYF_554_MONOMER.
- H2O + 1D-myo-inositol 3-phosphate(2-) <=> myo-inositol + phosphate in the intracellular. 1D-myo-Inositol 3-phosphate phosphohydrolase (EC 3.1.3.25), encoded by MGAS10270_Spy1072.
- H2O + 1D-myo-inositol 4-phosphate(2-) <=> myo-inositol + phosphate in the intracellular. 1D-myo-Inositol 4-phosphate phosphohydrolase (EC 3.1.3.25), encoded by MGAS10270_Spy1072.
- H2O + 1D-myo-inositol 1-phosphate(2-) <=> myo-inositol + phosphate in the intracellular. 1D-myo-Inositol 1-phosphate phosphohydrolase (EC 3.1.3.25), encoded by MGAS10270_Spy1072 or MetaCyc_GHYF_1127_MONOMER.

Genes: MGAS10270_Spy0503, MetaCyc_GHYF_554_MONOMER, MGAS10270_Spy1072, MetaCyc_GHYF_1127_MONOMER